beta-Alanine metabolism in Francisella tularensis subsp. novicida
Subsystem of 264.27 (emmamglass/PATHGENN), a genome-scale metabolic model of Francisella tularensis subsp. novicida. It holds 4 reactions and 5 genes.
The model file names no subsystems; reactions are grouped by the subsystem or pathway that their identifiers have in BiGG, VMH, KEGG or MetaCyc, so a group may be only a fragment of its pathway.
Gene identifiers with a prefix, such as dex:HWD60_13890, appear to be sequence matches in KEGG and can belong to other species.

1. 3-Hydroxypropionyl-CoA hydro-lyase (rxn32064_c), EC 4.2.1.116, 4.2.1.17
   3-Hydroxypropanoyl-CoA <-> Acrylyl-CoA + H2O  (cytosol)
   Genes: dex:HWD60_13890

2. L-Aspartate 1-Carboxy-Lyase (Beta-Alanine-Forming) (rxn00346_c), EC 4.1.1.11, 4.1.1.15
   L-Aspartate + H+ -> beta-Alanine + CO2  (cytosol)
   Genes: fth:FTH_0675 or fcf:FNFX1_1742

3. Pantoate:Beta-Alanine Ligase (Amp-Forming) (rxn35352_c), EC 6.3.2.1
   Pantoate + ATP + beta-Alanine -> PPi + AMP + 2 H+ + PAN  (cytosol)
   Genes: ftd:AS84_1160

4. 3-aminopropanal:NAD+ oxidoreductase (rxn31895_c), EC 1.2.1.-, 1.2.1.19, 1.2.1.3
   3-Aminopropanal + H2O + NAD <-> NADH + 2 H+ + beta-Alanine  (cytosol)
   Genes: ftn:FTN_0963